Pathway: Fatty acid biosynthesis - Devosia sp. MC521
KEGG pathway devo00061
Organism: Devosia sp. MC521 (Prokaryotes > Bacteria > Alphaproteobacteria > Devosia)
The steps and any description are KEGG's general ones. This genome's genes are matched to them by orthology.
Class: Metabolism > Lipid metabolism

## Fatty acid biosynthesis, elongation (module M00083, complete in this genome)
(1) Acetyl-[acyl-carrier protein] + Malonyl-[acyl-carrier protein] => Acetoacetyl-[acp]. Acetyl-[acyl-carrier protein] + Malonyl-[acyl-carrier protein] <=> Acetoacetyl-[acp] + CO2 + Acyl-carrier protein (R04355, EC 2.3.1.179, 2.3.1.41). Catalysed by 3-oxoacyl-[acyl-carrier-protein] synthase I: fabB (H4N61_18180); 3-oxoacyl-[acyl-carrier-protein] synthase II: fabF (H4N61_04805).
(2) Acetoacetyl-[acp] <=> (3R)-3-Hydroxybutanoyl-[acyl-carrier protein]. (3R)-3-Hydroxybutanoyl-[acyl-carrier protein] + NADP+ <=> Acetoacetyl-[acp] + NADPH + H+ (R04533, EC 1.1.1.100). Catalysed by 3-oxoacyl-[acyl-carrier protein] reductase: fabG (H4N61_04795), H4N61_05545.
(3) (3R)-3-Hydroxybutanoyl-[acyl-carrier protein] <=> But-2-enoyl-[acyl-carrier protein]. (3R)-3-Hydroxybutanoyl-[acyl-carrier protein] <=> But-2-enoyl-[acyl-carrier protein] + H2O (R04428, EC 4.2.1.59). Catalysed by 3-hydroxyacyl-[acyl-carrier protein] dehydratase / trans-2-decenoyl-[acyl-carrier protein] isomerase: fabA (H4N61_18185); 3-hydroxyacyl-[acyl-carrier-protein] dehydratase: fabZ (H4N61_07750).
(4) But-2-enoyl-[acyl-carrier protein] <=> Butyryl-[acp]. Butyryl-[acp] + NAD+ <=> But-2-enoyl-[acyl-carrier protein] + NADH + H+ (R04429, EC 1.3.1.9). Catalysed by enoyl-[acyl-carrier protein] reductase / trans-2-enoyl-CoA reductase (NAD+): H4N61_13580.
(5) Butyryl-[acp] + Malonyl-[acyl-carrier protein] => 3-Oxohexanoyl-[acp]. Butyryl-[acp] + Malonyl-[acyl-carrier protein] <=> 3-Oxohexanoyl-[acp] + CO2 + Acyl-carrier protein (R04952, EC 2.3.1.179, 2.3.1.41). Catalysed by 3-oxoacyl-[acyl-carrier-protein] synthase I: fabB; 3-oxoacyl-[acyl-carrier-protein] synthase II: fabF.
(6) 3-Oxohexanoyl-[acp] <=> (3R)-3-Hydroxyhexanoyl-[acyl-carrier protein]. (3R)-3-Hydroxyhexanoyl-[acyl-carrier protein] + NADP+ <=> 3-Oxohexanoyl-[acp] + NADPH + H+ (R04953, EC 1.1.1.100). Catalysed by 3-oxoacyl-[acyl-carrier protein] reductase: fabG, H4N61_05545.
(7) (3R)-3-Hydroxyhexanoyl-[acyl-carrier protein] <=> trans-Hex-2-enoyl-[acp]. (3R)-3-Hydroxyhexanoyl-[acyl-carrier protein] <=> trans-Hex-2-enoyl-[acp] + H2O (R04954, EC 4.2.1.59). Catalysed by 3-hydroxyacyl-[acyl-carrier protein] dehydratase / trans-2-decenoyl-[acyl-carrier protein] isomerase: fabA; 3-hydroxyacyl-[acyl-carrier-protein] dehydratase: fabZ.
(8) trans-Hex-2-enoyl-[acp] <=> Hexanoyl-[acp]. Hexanoyl-[acp] + NAD+ <=> trans-Hex-2-enoyl-[acp] + NADH + H+ (R04955, EC 1.3.1.9). Catalysed by enoyl-[acyl-carrier protein] reductase / trans-2-enoyl-CoA reductase (NAD+): H4N61_13580.
(9) Hexanoyl-[acp] + Malonyl-[acyl-carrier protein] => 3-Oxooctanoyl-[acp]. Hexanoyl-[acp] + Malonyl-[acyl-carrier protein] <=> 3-Oxooctanoyl-[acp] + CO2 + Acyl-carrier protein (R04957, EC 2.3.1.179, 2.3.1.41). Catalysed by 3-oxoacyl-[acyl-carrier-protein] synthase I: fabB; 3-oxoacyl-[acyl-carrier-protein] synthase II: fabF.
(10) 3-Oxooctanoyl-[acp] <=> (3R)-3-Hydroxyoctanoyl-[acyl-carrier protein]. (3R)-3-Hydroxyoctanoyl-[acyl-carrier protein] + NADP+ <=> 3-Oxooctanoyl-[acp] + NADPH + H+ (R04536, EC 1.1.1.100). Catalysed by 3-oxoacyl-[acyl-carrier protein] reductase: fabG, H4N61_05545.
(11) (3R)-3-Hydroxyoctanoyl-[acyl-carrier protein] <=> trans-Oct-2-enoyl-[acp]. (3R)-3-Hydroxyoctanoyl-[acyl-carrier protein] <=> trans-Oct-2-enoyl-[acp] + H2O (R04537, EC 4.2.1.59). Catalysed by 3-hydroxyacyl-[acyl-carrier protein] dehydratase / trans-2-decenoyl-[acyl-carrier protein] isomerase: fabA; 3-hydroxyacyl-[acyl-carrier-protein] dehydratase: fabZ.
(12) trans-Oct-2-enoyl-[acp] <=> Octanoyl-[acp]. Octanoyl-[acp] + NAD+ <=> trans-Oct-2-enoyl-[acp] + NADH + H+ (R04958, EC 1.3.1.9). Catalysed by enoyl-[acyl-carrier protein] reductase / trans-2-enoyl-CoA reductase (NAD+): H4N61_13580.
(13) Octanoyl-[acp] + Malonyl-[acyl-carrier protein] => 3-Oxodecanoyl-[acp]. Octanoyl-[acp] + Malonyl-[acyl-carrier protein] <=> 3-Oxodecanoyl-[acp] + CO2 + Acyl-carrier protein (R04960, EC 2.3.1.179, 2.3.1.41). Catalysed by 3-oxoacyl-[acyl-carrier-protein] synthase I: fabB; 3-oxoacyl-[acyl-carrier-protein] synthase II: fabF.
(14) 3-Oxodecanoyl-[acp] <=> (3R)-3-Hydroxydecanoyl-[acyl-carrier protein]. (3R)-3-Hydroxydecanoyl-[acyl-carrier protein] + NADP+ <=> 3-Oxodecanoyl-[acp] + NADPH (R04534, EC 1.1.1.100). Catalysed by 3-oxoacyl-[acyl-carrier protein] reductase: fabG, H4N61_05545.
(15) (3R)-3-Hydroxydecanoyl-[acyl-carrier protein] <=> trans-Dec-2-enoyl-[acp]. (3R)-3-Hydroxydecanoyl-[acyl-carrier protein] <=> trans-Dec-2-enoyl-[acp] + H2O (R04535, EC 4.2.1.59). Catalysed by 3-hydroxyacyl-[acyl-carrier protein] dehydratase / trans-2-decenoyl-[acyl-carrier protein] isomerase: fabA; 3-hydroxyacyl-[acyl-carrier-protein] dehydratase: fabZ.
(16) trans-Dec-2-enoyl-[acp] <=> Decanoyl-[acp]. Decanoyl-[acp] + NAD+ <=> trans-Dec-2-enoyl-[acp] + NADH + H+ (R04961, EC 1.3.1.9). Catalysed by enoyl-[acyl-carrier protein] reductase / trans-2-enoyl-CoA reductase (NAD+): H4N61_13580.
(17) Decanoyl-[acp] + Malonyl-[acyl-carrier protein] => 3-Oxododecanoyl-[acp]. Decanoyl-[acp] + Malonyl-[acyl-carrier protein] <=> 3-Oxododecanoyl-[acp] + CO2 + Acyl-carrier protein (R04963, EC 2.3.1.179, 2.3.1.41). Catalysed by 3-oxoacyl-[acyl-carrier-protein] synthase I: fabB; 3-oxoacyl-[acyl-carrier-protein] synthase II: fabF.
(18) 3-Oxododecanoyl-[acp] <=> (3R)-3-Hydroxydodecanoyl-[acyl-carrier protein]. (3R)-3-Hydroxydodecanoyl-[acyl-carrier protein] + NADP+ <=> 3-Oxododecanoyl-[acp] + NADPH + H+ (R04964, EC 1.1.1.100). Catalysed by 3-oxoacyl-[acyl-carrier protein] reductase: fabG, H4N61_05545.
(19) (3R)-3-Hydroxydodecanoyl-[acyl-carrier protein] <=> trans-Dodec-2-enoyl-[acp]. (3R)-3-Hydroxydodecanoyl-[acyl-carrier protein] <=> trans-Dodec-2-enoyl-[acp] + H2O (R04965, EC 4.2.1.59). Catalysed by 3-hydroxyacyl-[acyl-carrier protein] dehydratase / trans-2-decenoyl-[acyl-carrier protein] isomerase: fabA; 3-hydroxyacyl-[acyl-carrier-protein] dehydratase: fabZ.
(20) trans-Dodec-2-enoyl-[acp] <=> Dodecanoyl-[acyl-carrier protein]. Dodecanoyl-[acyl-carrier protein] + NAD+ <=> trans-Dodec-2-enoyl-[acp] + NADH + H+ (R04724, EC 1.3.1.9). Catalysed by enoyl-[acyl-carrier protein] reductase / trans-2-enoyl-CoA reductase (NAD+): H4N61_13580.
(21) Dodecanoyl-[acyl-carrier protein] + Malonyl-[acyl-carrier protein] => 3-Oxotetradecanoyl-[acp]. Dodecanoyl-[acyl-carrier protein] + Malonyl-[acyl-carrier protein] <=> 3-Oxotetradecanoyl-[acp] + CO2 + Acyl-carrier protein (R04726, EC 2.3.1.179, 2.3.1.41). Catalysed by 3-oxoacyl-[acyl-carrier-protein] synthase I: fabB; 3-oxoacyl-[acyl-carrier-protein] synthase II: fabF.
(22) 3-Oxotetradecanoyl-[acp] <=> (3R)-3-Hydroxytetradecanoyl-[acyl-carrier protein]. (3R)-3-Hydroxytetradecanoyl-[acyl-carrier protein] + NADP+ <=> 3-Oxotetradecanoyl-[acp] + NADPH + H+ (R04566, EC 1.1.1.100). Catalysed by 3-oxoacyl-[acyl-carrier protein] reductase: fabG, H4N61_05545.
(23) (3R)-3-Hydroxytetradecanoyl-[acyl-carrier protein] <=> trans-Tetradec-2-enoyl-[acp]. (3R)-3-Hydroxytetradecanoyl-[acyl-carrier protein] <=> trans-Tetradec-2-enoyl-[acp] + H2O (R04568, EC 4.2.1.59). Catalysed by 3-hydroxyacyl-[acyl-carrier protein] dehydratase / trans-2-decenoyl-[acyl-carrier protein] isomerase: fabA; 3-hydroxyacyl-[acyl-carrier-protein] dehydratase: fabZ.
(24) trans-Tetradec-2-enoyl-[acp] <=> Tetradecanoyl-[acp]. Tetradecanoyl-[acp] + NAD+ <=> trans-Tetradec-2-enoyl-[acp] + NADH + H+ (R04966, EC 1.3.1.9). Catalysed by enoyl-[acyl-carrier protein] reductase / trans-2-enoyl-CoA reductase (NAD+): H4N61_13580.
(25) Tetradecanoyl-[acp] + Malonyl-[acyl-carrier protein] => 3-Oxohexadecanoyl-[acp]. Tetradecanoyl-[acp] + Malonyl-[acyl-carrier protein] <=> 3-Oxohexadecanoyl-[acp] + CO2 + Acyl-carrier protein (R04968, EC 2.3.1.179, 2.3.1.41). Catalysed by 3-oxoacyl-[acyl-carrier-protein] synthase I: fabB; 3-oxoacyl-[acyl-carrier-protein] synthase II: fabF.
(26) 3-Oxohexadecanoyl-[acp] <=> (3R)-3-Hydroxypalmitoyl-[acyl-carrier protein]. (3R)-3-Hydroxypalmitoyl-[acyl-carrier protein] + NADP+ <=> 3-Oxohexadecanoyl-[acp] + NADPH + H+ (R04543, EC 1.1.1.100). Catalysed by 3-oxoacyl-[acyl-carrier protein] reductase: fabG, H4N61_05545.
(27) (3R)-3-Hydroxypalmitoyl-[acyl-carrier protein] <=> trans-Hexadec-2-enoyl-[acp]. (3R)-3-Hydroxypalmitoyl-[acyl-carrier protein] <=> trans-Hexadec-2-enoyl-[acp] + H2O (R04544, EC 4.2.1.59). Catalysed by 3-hydroxyacyl-[acyl-carrier protein] dehydratase / trans-2-decenoyl-[acyl-carrier protein] isomerase: fabA; 3-hydroxyacyl-[acyl-carrier-protein] dehydratase: fabZ.
(28) trans-Hexadec-2-enoyl-[acp] <=> Hexadecanoyl-[acp]. Hexadecanoyl-[acp] + NAD+ <=> trans-Hexadec-2-enoyl-[acp] + NADH + H+ (R04969, EC 1.3.1.9). Catalysed by enoyl-[acyl-carrier protein] reductase / trans-2-enoyl-CoA reductase (NAD+): H4N61_13580.

## Fatty acid biosynthesis, initiation (module M00082, complete in this genome)
(1) Acetyl-CoA <=> Malonyl-CoA. ATP + Acetyl-CoA + HCO3- <=> ADP + Orthophosphate + Malonyl-CoA (R00742, EC 6.4.1.2). Catalysed by acetyl-CoA carboxylase, biotin carboxylase subunit: accC (H4N61_08835); acetyl-CoA carboxylase carboxyl transferase subunit alpha: H4N61_15570; acetyl-CoA carboxylase carboxyl transferase subunit beta: H4N61_17850; acetyl-CoA carboxylase biotin carboxyl carrier protein: accB (H4N61_08830).
(2) Malonyl-CoA => Malonyl-[acyl-carrier protein]. Malonyl-CoA + Acyl-carrier protein <=> CoA + Malonyl-[acyl-carrier protein] (R01626, EC 2.3.1.39). Catalysed by [acyl-carrier-protein] S-malonyltransferase: fabD (H4N61_04790).
(3) From the substrate of step 1: Acetyl-CoA => Acetyl-[acyl-carrier protein]. Reaction R01624. No gene is listed for this step.
(4) Acetyl-[acyl-carrier protein] + Malonyl-[acyl-carrier protein] => Acetoacetyl-[acp]. Reaction R04355 (fabB, fabF), as in step 1 of module M00083.
* Alternative to steps 3-4: Acetyl-CoA + Malonyl-[acyl-carrier protein] => Acetoacetyl-[acp]. Acetyl-CoA + Malonyl-[acyl-carrier protein] <=> Acetoacetyl-[acp] + CoA + CO2 (R10707, EC 2.3.1.180). Catalysed by 3-oxoacyl-[acyl-carrier-protein] synthase III: H4N61_05990.

## Further reactions
* Hexadecanoic acid => Palmitoyl-CoA. ATP + Hexadecanoic acid + CoA <=> AMP + Palmitoyl-CoA + Diphosphate (R01280, EC 6.2.1.3). Catalysed by long-chain-fatty-acid---CoA ligase: H4N61_14900.
* Acyl-[acyl-carrier protein] + Malonyl-[acyl-carrier protein] => 3-Oxoacyl-[acyl-carrier protein]. Acyl-[acyl-carrier protein] + Malonyl-[acyl-carrier protein] <=> 3-Oxoacyl-[acyl-carrier protein] + CO2 + Acyl-carrier protein (R02768, EC 2.3.1.179, 2.3.1.41). Catalysed by 3-oxoacyl-[acyl-carrier-protein] synthase I: fabB; 3-oxoacyl-[acyl-carrier-protein] synthase II: fabF.
* 3-Oxoacyl-[acyl-carrier protein] <=> (3R)-3-Hydroxyacyl-[acyl-carrier protein]. (3R)-3-Hydroxyacyl-[acyl-carrier protein] + NADP+ <=> 3-Oxoacyl-[acyl-carrier protein] + NADPH + H+ (R02767, EC 1.1.1.100). Catalysed by 3-oxoacyl-[acyl-carrier protein] reductase: fabG, H4N61_05545.
* (3R)-3-Hydroxyacyl-[acyl-carrier protein] <=> trans-2,3-Dehydroacyl-[acyl-carrier protein]. (3R)-3-Hydroxyacyl-[acyl-carrier protein] <=> trans-2,3-Dehydroacyl-[acyl-carrier protein] + H2O (R10208, EC 4.2.1.59). Catalysed by 3-hydroxyacyl-[acyl-carrier protein] dehydratase / trans-2-decenoyl-[acyl-carrier protein] isomerase: fabA; 3-hydroxyacyl-[acyl-carrier-protein] dehydratase: fabZ.
* trans-2,3-Dehydroacyl-[acyl-carrier protein] <=> Acyl-[acyl-carrier protein]. Acyl-[acyl-carrier protein] + NAD+ <=> trans-2,3-Dehydroacyl-[acyl-carrier protein] + NADH + H+ (R01403, EC 1.3.1.9). Catalysed by enoyl-[acyl-carrier protein] reductase / trans-2-enoyl-CoA reductase (NAD+): H4N61_13580.
* Hexadecanoyl-[acp] + Malonyl-[acyl-carrier protein] => 3-Oxostearoyl-[acp]. Hexadecanoyl-[acp] + Malonyl-[acyl-carrier protein] <=> 3-Oxostearoyl-[acp] + Acyl-carrier protein + CO2 (R07762, EC 2.3.1.179, 2.3.1.41). Catalysed by 3-oxoacyl-[acyl-carrier-protein] synthase I: fabB; 3-oxoacyl-[acyl-carrier-protein] synthase II: fabF.
* 3-Oxostearoyl-[acp] <=> (3R)-3-Hydroxyoctadecanoyl-[acyl-carrier protein]. 3-Oxostearoyl-[acp] + NADPH + H+ <=> (3R)-3-Hydroxyoctadecanoyl-[acyl-carrier protein] + NADP+ (R07763, EC 1.1.1.100). Catalysed by 3-oxoacyl-[acyl-carrier protein] reductase: fabG, H4N61_05545.
* (3R)-3-Hydroxyoctadecanoyl-[acyl-carrier protein] <=> (2E)-Octadecenoyl-[acp]. (3R)-3-Hydroxyoctadecanoyl-[acyl-carrier protein] <=> (2E)-Octadecenoyl-[acp] + H2O (R07764, EC 2.3.1.-, 4.2.1.-). Catalysed by 3-hydroxyacyl-[acyl-carrier-protein] dehydratase: fabZ.
* trans-Dec-2-enoyl-[acp] <=> cis-Dec-3-enoyl-[acp] (R07639, EC 5.3.3.14). Catalysed by 3-hydroxyacyl-[acyl-carrier protein] dehydratase / trans-2-decenoyl-[acyl-carrier protein] isomerase: fabA.
* Long-chain fatty acid => Long-chain acyl-CoA. ATP + Long-chain fatty acid + CoA <=> AMP + Diphosphate + Long-chain acyl-CoA (R00390, EC 6.2.1.3). Catalysed by long-chain-fatty-acid---CoA ligase: H4N61_14900.

## Other genes on the map
* H4N61_04800: acyl carrier protein [K02078]

## Modules complete in this genome
* beta-Oxidation, acyl-CoA synthesis (M00086)
* Fatty acid biosynthesis, initiation (M00082)
* Fatty acid biosynthesis, elongation (M00083)
